One subsystem of Lactobacillus plantarum strain DF (Tjmoutinho/Lactobacillus), a genome-scale metabolic model of Lactiplantibacillus plantarum: 21 reactions and 30 genes.
The model file names no subsystems; reactions are grouped by the subsystem or pathway that their identifiers have in BiGG, VMH, KEGG or MetaCyc, so a group may be only a fragment of its pathway.

reaction | equation | compartment | EC | gene rule | PMID
ATP:L-aspartate 4-phosphotransferase | ATP + L-Aspartate <-> ADP + 4-Phospho-L-aspartate | cytosol | 2.7.2.4 | (1590_._288_._peg_._198 or 1590_._288_._peg_._2379) or 1590_._288_._peg_._620 | -
L-Aspartate-4-semialdehyde:NADP+ oxidoreductase (phosphorylating) | NADPH + H+ + 4-Phospho-L-aspartate -> NADP + Phosphate + L-Aspartate4-semialdehyde | cytosol | 1.2.1.11 | 1590_._288_._peg_._2036 or 1590_._288_._peg_._2036 | -
L-Homoserine:NAD+ oxidoreductase | NAD + L-Homoserine <-> NADH + H+ + L-Aspartate4-semialdehyde | cytosol | 1.1.1.3 | (1590_._288_._peg_._2063 or 1590_._288_._peg_._579) or (1590_._288_._peg_._2063 or 1590_._288_._peg_._579) | -
L-Homoserine:NADP+ oxidoreductase | NADP + L-Homoserine <-> NADPH + H+ + L-Aspartate4-semialdehyde | cytosol | 1.1.1.3 | (1590_._288_._peg_._2063 or 1590_._288_._peg_._579) or (1590_._288_._peg_._2063 or 1590_._288_._peg_._579) | -
ATP:(R)-glycerate 3-phosphotransferase | ATP + Glycerate <-> ADP + H+ + 3-Phosphoglycerate | cytosol | 2.7.1.31 | 1590_._288_._peg_._1442 | -
3-Phospho-D-glycerate:NAD+ 2-oxidoreductase | NAD + 3-Phosphoglycerate <-> NADH + H+ + 3-Phosphonooxypyruvate | cytosol | 1.1.1.95 | 1590_._288_._peg_._1855 or 1590_._288_._peg_._3672 or 1590_._288_._peg_._898 | -
3-Phosphoserine:2-oxoglutarate aminotransferase | 2-Oxoglutarate + phosphoserine <-> L-Glutamate + 3-Phosphonooxypyruvate | cytosol | 2.6.1.52 | 1590_._288_._peg_._897 | -
D-Glycerate:NADP+ 2-oxidoreductase | NADP + Glycerate <-> NADPH + H+ + Hydroxypyruvate | cytosol | 1.1.1.79, 1.1.1.81 | 1590_._288_._peg_._378 or 1590_._288_._peg_._378 | -
D-Glycerate:NAD+ 2-oxidoreductase | NAD + Glycerate <-> NADH + H+ + Hydroxypyruvate | cytosol | 1.1.1.26, 1.1.1.29, 1.1.1.81 | 1590_._288_._peg_._378 or 1590_._288_._peg_._378 or 1590_._288_._peg_._378 | -
ATP:L-homoserine O-phosphotransferase | ATP + L-Homoserine <-> ADP + H+ + O-Phospho-L-homoserine | cytosol | 2.7.1.39 | 1590_._288_._peg_._578 | -
O-phospho-L-homoserine phosphate-lyase (adding water;L-threonine-forming) | H2O + O-Phospho-L-homoserine -> Phosphate + L-Threonine | cytosol | 4.2.3.1, 4.2.99.2 | 1590_._288_._peg_._1883 | -
L-Arginine:glycine amidinotransferase | Glycine + L-Arginine <-> Ornithine + Glycocyamine | cytosol | 2.1.4.1 | 1590_._288_._peg_._1234 or 1590_._288_._peg_._2012 | -
rxn12191 | NADP + Choline <-> NADPH + H+ + Betaine aldehyde | cytosol | 1.1.1.-, 1.1.1.1 | 1590_._288_._peg_._1116 or 1590_._288_._peg_._1626 or 1590_._288_._peg_._1785 or 1590_._288_._peg_._2886 or 1590_._288_._peg_._785 | -
choline dehydrogenase | NAD + Choline <-> NADH + H+ + Betaine aldehyde | cytosol | 1.1.1.1 | 1590_._288_._peg_._1116 or 1590_._288_._peg_._1626 or 1590_._288_._peg_._1785 or 1590_._288_._peg_._2886 or 1590_._288_._peg_._785 | -
L-cystathionine cysteine-lyase (deaminating; 2-oxobutanoate-forming) | H2O + Cystathionine -> NH3 + L-Cysteine + 2-Oxobutyrate | cytosol | 4.4.1.1 | 1590_._288_._peg_._852 | -
L-serine hydro-lyase (adding hydrogen sulfide, L-cysteine-forming) | L-Serine + H+ + H2S <-> H2O + L-Cysteine | cytosol | 4.2.1.22 | 1590_._288_._peg_._851 | -
D-serine ammonia-lyase | D-Serine -> NH3 + Pyruvate | cytosol | 4.3.1.18 | 1590_._288_._peg_._1867 | -
L-serine ammonia-lyase | L-Serine -> NH3 + Pyruvate | cytosol | 4.2.1.13, 4.3.1.17, 4.3.1.19 | 1590_._288_._peg_._645 and 1590_._288_._peg_._646 | -
5,10-Methylenetetrahydrofolate:glycine hydroxymethyltransferase | H2O + Glycine + 5-10-Methylenetetrahydrofolate <-> L-Serine + Tetrahydrofolate | cytosol | 2.1.2.1 | 1590_._288_._peg_._2315 | -
L-serine hydro-lyase [adding 1-C-(indol-3-yl)glycerol 3-phosphate; L-tryptophan and glyceraldehyde-3-phosphate-forming] | L-Serine + Indoleglycerol phosphate -> H2O + L-Tryptophan + Glyceraldehyde3-phosphate | cytosol | 4.2.1.20 | 1590_._288_._peg_._2879 and 1590_._288_._peg_._2880 | -
S-aminomethyldihydrolipoylprotein:(6S)-tetrahydrofolate aminomethyltransferase (ammonia-forming) | Tetrahydrofolate + S-Aminomethyldihydrolipoylprotein -> NH3 + 5-10-Methylenetetrahydrofolate + Dihydrolipolprotein | cytosol | 2.1.2.10 | 1590_._288_._peg_._1916 | -

Subsystem: Glycine, serine and threonine metabolism